Purine catabolism in Staphylococcus aureus M0494
Subsystem of AGORA2 Staphylococcus aureus M0494, a genome-scale metabolic model of Staphylococcus aureus M0494, version 2.01. It holds 10 reactions and 9 genes.

reaction | equation | compartment | EC | gene rule | PMID
5AIZCDC: 5aizc decarboxylase | 5-amino-1-(5-phospho-D-ribosyl)imidazole-4-carboxylate + H+ => 5-amino-1-(5-phospho-D-ribosyl)imidazole + CO2 | cytosol | 4.1.1.21 | (U1C_RS06200 and U1C_RS06205) or U1C_RS06205 or U1C_RS06200 | -
ADNUC: adenosine hydrolase | Adenosine + H2O => Adenine + D-ribose | cytosol | 3.2.2.8 | U1C_RS15630 | -
PUNP2: Purine-Nucleoside Phosphorylase (Deoxyadenosine) | 2-deoxyadenosine + phosphate <=> 2-Deoxy-D-ribose 1-phosphate + Adenine | cytosol | 2.4.2.1 | U1C_RS11865 or U1C_RS15105 | -
PUNP4: Purine-Nucleoside Phosphorylase (Deoxyguanosine) | Deoxyguanosine + phosphate <=> 2-Deoxy-D-ribose 1-phosphate + Guanine | cytosol | 2.4.2.1, 2.4.2.4 | U1C_RS15105 or U1C_RS11865 | -
PUNP6: Purine-Nucleoside Phosphorylase (Deoxyinosine) | Deoxyinosine + phosphate <=> 2-Deoxy-D-ribose 1-phosphate + Hypoxanthine | cytosol | 2.4.2.1, 2.4.2.4 | U1C_RS11865 or U1C_RS15105 | -
PUNP5: Purine-Nucleoside Phosphorylase (Inosine) | Inosine + phosphate <=> Hypoxanthine + alpha-D-Ribose 1-phosphate | cytosol | 2.4.2.1, 2.4.2.15 | U1C_RS11865 or U1C_RS15105 | -
PUNP3: Purine-Nucleoside Phosphorylase (Guanosine) | Guanosine + phosphate <=> Guanine + alpha-D-Ribose 1-phosphate | cytosol | 2.4.2.1, 2.4.2.15 | U1C_RS11865 or U1C_RS15105 | -
NTD11: 5-Nucleotidase (IMP) | H2O + IMP => Inosine + phosphate | cytosol | 3.1.3.5, 3.1.3.99 | U1C_RS14835 | -
XPPT: xanthine phosphoribosyltransferase | 5-Phospho-alpha-D-ribose 1-diphosphate + Xanthine => Diphosphate + Xanthosine 5-phosphate | cytosol | 2.4.2.22, 2.4.2.8 | 1157035.3.2471.peg | -
XPPTr: Xanthine phosphoribosyltransferase, reversible | Diphosphate + Xanthosine 5-phosphate <=> 5-Phospho-alpha-D-ribose 1-diphosphate + Xanthine | cytosol | 2.4.2.22, 2.4.2.8 | U1C_RS16810 or U1C_RS16320 | -

Genes: U1C_RS06200, U1C_RS06205, U1C_RS15630, U1C_RS14835, U1C_RS11865, U1C_RS15105, 1157035.3.2471.peg, U1C_RS16810, U1C_RS16320